One subsystem of GCA_002925905.1 (dienerlab/2026_strain_course), a genome-scale metabolic model of an organism or community that the file does not name: 4 reactions and 1 gene.

1. D-glucose-6-phosphate aldose-ketose-isomerase, EC 5.3.1.9
   D-glucose-6-phosphate ⇌ D-fructose-6-phosphate  (cytosol)
   Genes: PRDB01000001_1_521

2. beta-D-Glucose 6-phosphate ketol-isomerase, EC 5.3.1.9
   beta-D-Glucose 6-phosphate ⇌ D-fructose-6-phosphate  (cytosol)
   Genes: PRDB01000001_1_521

3. alpha-D-Glucose 6-phosphate ketol-isomerase, EC 5.3.1.9
   D-glucose-6-phosphate ⇌ beta-D-Glucose 6-phosphate  (cytosol)
   Genes: PRDB01000001_1_521

4. alpha-D-Glucose 6-phosphate ketol-isomerase, EC 5.3.1.9
   6-O-phosphonato-alpha-D-glucopyranose ⇌ 6-O-phosphonato-beta-D-fructofuranose  (cytosol)
   Genes: PRDB01000001_1_521

Subsystem: sucrose biosynthesis III